1407463.3 (emmamglass/PATHGENN): Drug metabolism - cytochrome P450
Organism: Helicobacter pylori BM012S
3 reactions and 1 gene.
The model file names no subsystems; reactions are grouped by the subsystem or pathway that their identifiers have in BiGG, VMH, KEGG or MetaCyc, so a group may be only a fragment of its pathway.
The model names genes by KEGG entries, such as hya:HY04AAS1_1631. These are probably homologs, not this organism's own genes.

- 2-Phenyl-1,3-propanediol monocarbamate + NAD ⇌ 3-Carbamoyl-2-phenylpropionaldehyde + NADH + H+ in the cytosol. 2-phenyl-1,3-propanediol monocarbamate:NAD+ oxidoreductase (EC 1.1.1.1), encoded by hya:HY04AAS1_1631.
- 4-Hydroxy-5-phenyltetrahydro-1,3-oxazin-2-one + NAD → 5-Phenyl-1,3-oxazinane-2,4-dione + NADH + H+ in the cytosol. 4-hydroxy-5-phenyltetrahydro-1,3-oxazin-2-one:NAD+ oxidoreductase (EC 1.1.1.1), encoded by hya:HY04AAS1_1631.
- Aldophosphamide + NADH + H+ ⇌ Alcophosphamide + NAD in the cytosol. alcophosphamide:NAD+ oxidoreductase (EC 1.1.1.1), encoded by hya:HY04AAS1_1631.